A KEGG organism pathway
Organism: Marinobacter shengliensis (Prokaryotes > Bacteria > other Gammaproteobacteria > Marinobacter) (part 2 of 2)
Genes are placed on KEGG's reference pathway by orthology. The organism may not use every step.

Reaction sequence 14
(1) Octanoyl-[acp] => [Lipoyl-carrier protein E2]-N6-octanoyl-L-lysine. Octanoyl-[acp] + Lipoyl-carrier protein E2 <=> [Lipoyl-carrier protein E2]-N6-octanoyl-L-lysine + Acyl-carrier protein (R12427, EC 2.3.1.181). Catalysed by lipoyl(octanoyl) transferase: lipB (MAALD49_09400).
(2) [Lipoyl-carrier protein E2]-N6-octanoyl-L-lysine => Enzyme N6-(dihydrolipoyl)lysine. [Lipoyl-carrier protein E2]-N6-octanoyl-L-lysine + [Fe-S] cluster scaffold protein carrying a [4Fe-4S]2+ cluster + 2 S-Adenosyl-L-methionine + 2 Reduced [2Fe-2S] ferredoxin + 8 H+ <=> Enzyme N6-(dihydrolipoyl)lysine + [Fe-S] cluster scaffold protein + 2 Hydrogen sulfide + 4 Fe2+ + 2 L-Methionine + 2 5'-Deoxyadenosine + 2 Oxidized [2Fe-2S] ferredoxin (R12423, EC 2.8.1.8). Catalysed by lipoyl synthase: lipA (MAALD49_09720).
(3) From the substrate of step 1: Octanoyl-[acp] => [Glycine cleavage system H]-N6-octanoyl-L-lysine. Octanoyl-[acp] + Glycine cleavage system H <=> [Glycine cleavage system H]-N6-octanoyl-L-lysine + Acyl-carrier protein (R12428, EC 2.3.1.181). Catalysed by lipoyl(octanoyl) transferase: lipB.
(4) [Glycine cleavage system H]-N6-octanoyl-L-lysine => Dihydrolipoylprotein. [Glycine cleavage system H]-N6-octanoyl-L-lysine + [Fe-S] cluster scaffold protein carrying a [4Fe-4S]2+ cluster + 2 S-Adenosyl-L-methionine + 2 Reduced [2Fe-2S] ferredoxin + 8 H+ <=> Dihydrolipoylprotein + [Fe-S] cluster scaffold protein + 2 Hydrogen sulfide + 4 Fe2+ + 2 L-Methionine + 2 5'-Deoxyadenosine + 2 Oxidized [2Fe-2S] ferredoxin (R12424, EC 2.8.1.8). Catalysed by lipoyl synthase: lipA.

Reaction sequence 15
(1) L-Glutamate => gamma-L-Glutamyl-L-cysteine. ATP + L-Glutamate + L-Cysteine <=> ADP + Orthophosphate + gamma-L-Glutamyl-L-cysteine (R00894, EC 6.3.2.2). Catalysed by glutamate---cysteine ligase: gshA (MAALD49_05270).
(2) gamma-L-Glutamyl-L-cysteine => Glutathione. ATP + gamma-L-Glutamyl-L-cysteine + Glycine <=> ADP + Orthophosphate + Glutathione (R00497, EC 6.3.2.3). Catalysed by glutathione synthase: gshB (MAALD49_37450).

Reaction sequence 16 (genes listed for only part of it)
(1) Malonyl-[acyl-carrier protein] => Malonyl-[acp] methyl ester. S-Adenosyl-L-methionine + Malonyl-[acyl-carrier protein] <=> S-Adenosyl-L-homocysteine + Malonyl-[acp] methyl ester (R09543, EC 2.1.1.197). Catalysed by malonyl-CoA O-methyltransferase: bioC (MAALD49_27310).
(2) Malonyl-[acp] methyl ester => 3-Ketoglutaryl-[acp] methyl ester. Malonyl-[acp] methyl ester + Malonyl-[acyl-carrier protein] <=> 3-Ketoglutaryl-[acp] methyl ester + CO2 + Acyl-carrier protein (R10115, EC 2.3.1.179, 2.3.1.41). Catalysed by 3-oxoacyl-[acyl-carrier-protein] synthase I: fabB (MAALD49_32000); 3-oxoacyl-[acyl-carrier-protein] synthase II: fabF1 (MAALD49_15600).
(3) 3-Ketoglutaryl-[acp] methyl ester => 3-Hydroxyglutaryl-[acp] methyl ester. 3-Ketoglutaryl-[acp] methyl ester + NADPH + H+ <=> 3-Hydroxyglutaryl-[acp] methyl ester + NADP+ (R10116, EC 1.1.1.100). Catalysed by 3-oxoacyl-[acyl-carrier protein] reductase: speA (MAALD49_13900), MAALD49_14070, fabG (MAALD49_15580), MAALD49_28960.
(4) 3-Hydroxyglutaryl-[acp] methyl ester => Enoylglutaryl-[acp] methyl ester. 3-Hydroxyglutaryl-[acp] methyl ester <=> Enoylglutaryl-[acp] methyl ester + H2O (R10117, EC 4.2.1.59). Catalysed by 3-hydroxyacyl-[acyl-carrier-protein] dehydratase: fabZ (MAALD49_24870).
(5) Enoylglutaryl-[acp] methyl ester => Glutaryl-[acp] methyl ester. Enoylglutaryl-[acp] methyl ester + NADPH + H+ <=> Glutaryl-[acp] methyl ester + NADP+ (R10118, EC 1.3.1.10). Catalysed by enoyl-[acyl-carrier protein] reductase I: fabI (MAALD49_19210).
(6) Glutaryl-[acp] methyl ester => 3-Ketopimeloyl-[acp] methyl ester. Glutaryl-[acp] methyl ester + Malonyl-[acyl-carrier protein] <=> 3-Ketopimeloyl-[acp] methyl ester + CO2 + Acyl-carrier protein (R10119, EC 2.3.1.179, 2.3.1.41). Catalysed by 3-oxoacyl-[acyl-carrier-protein] synthase I: fabB; 3-oxoacyl-[acyl-carrier-protein] synthase II: fabF1.
(7) 3-Ketopimeloyl-[acp] methyl ester => 3-Hydroxypimeloyl-[acp] methyl ester. 3-Ketopimeloyl-[acp] methyl ester + NADPH + H+ <=> 3-Hydroxypimeloyl-[acp] methyl ester + NADP+ (R10120, EC 1.1.1.100). Catalysed by 3-oxoacyl-[acyl-carrier protein] reductase: speA, MAALD49_14070, fabG, MAALD49_28960.
(8) 3-Hydroxypimeloyl-[acp] methyl ester => Enoylpimeloyl-[acp] methyl ester. 3-Hydroxypimeloyl-[acp] methyl ester <=> Enoylpimeloyl-[acp] methyl ester + H2O (R10121, EC 4.2.1.59). Catalysed by 3-hydroxyacyl-[acyl-carrier-protein] dehydratase: fabZ.
(9) Enoylpimeloyl-[acp] methyl ester => Pimeloyl-[acyl-carrier protein] methyl ester. Enoylpimeloyl-[acp] methyl ester + NADPH + H+ <=> Pimeloyl-[acyl-carrier protein] methyl ester + NADP+ (R10122, EC 1.3.1.10). Catalysed by enoyl-[acyl-carrier protein] reductase I: fabI.
(10) Pimeloyl-[acyl-carrier protein] methyl ester => Pimeloyl-[acyl-carrier protein]. Reaction R09725. No gene is listed for this step.

Reaction sequence 17 (genes listed for only part of it)
(1) GTP => 2,5-Diamino-6-(5-phospho-D-ribosylamino)pyrimidin-4(3H)-one. GTP + 4 H2O <=> Formate + 2,5-Diamino-6-(5-phospho-D-ribosylamino)pyrimidin-4(3H)-one + 2 Orthophosphate (R00425, EC 3.5.4.25). Catalysed by GTP cyclohydrolase II: ribA (MAALD49_09090); 3,4-dihydroxy 2-butanone 4-phosphate synthase / GTP cyclohydrolase II: ribB (MAALD49_08280).
(2) 2,5-Diamino-6-(5-phospho-D-ribosylamino)pyrimidin-4(3H)-one => 5-Amino-6-(5'-phosphoribosylamino)uracil. 2,5-Diamino-6-(5-phospho-D-ribosylamino)pyrimidin-4(3H)-one + H2O <=> 5-Amino-6-(5'-phosphoribosylamino)uracil + Ammonia (R03459, EC 3.5.4.26). Catalysed by diaminohydroxyphosphoribosylaminopyrimidine deaminase / 5-amino-6-(5-phosphoribosylamino)uracil reductase: ribD (MAALD49_08270), MAALD49_17980.
(3) 5-Amino-6-(5'-phosphoribosylamino)uracil => 5-Amino-6-(5'-phospho-D-ribitylamino)uracil. 5-Amino-6-(5'-phospho-D-ribitylamino)uracil + NADP+ <=> 5-Amino-6-(5'-phosphoribosylamino)uracil + NADPH + H+ (R03458, EC 1.1.1.193). Catalysed by diaminohydroxyphosphoribosylaminopyrimidine deaminase / 5-amino-6-(5-phosphoribosylamino)uracil reductase: ribD, MAALD49_17980.
(4) 5-Amino-6-(5'-phospho-D-ribitylamino)uracil => 5-Amino-6-(1-D-ribitylamino)uracil. Reaction R07280. No gene is listed for this step.
(5) New starting compound: D-Ribulose 5-phosphate => L-3,4-Dihydroxybutan-2-one 4-phosphate. D-Ribulose 5-phosphate <=> L-3,4-Dihydroxybutan-2-one 4-phosphate + Formate (R07281, EC 4.1.99.12). Catalysed by 3,4-dihydroxy 2-butanone 4-phosphate synthase / GTP cyclohydrolase II: ribB.
(6) 5-Amino-6-(1-D-ribitylamino)uracil + L-3,4-Dihydroxybutan-2-one 4-phosphate => 6,7-Dimethyl-8-(D-ribityl)lumazine. 5-Amino-6-(1-D-ribitylamino)uracil + L-3,4-Dihydroxybutan-2-one 4-phosphate <=> 6,7-Dimethyl-8-(D-ribityl)lumazine + 2 H2O + Orthophosphate (R04457, EC 2.5.1.78). Catalysed by 6,7-dimethyl-8-ribityllumazine synthase: ribH (MAALD49_08290).
(7) 6,7-Dimethyl-8-(D-ribityl)lumazine => Riboflavin. 2 6,7-Dimethyl-8-(D-ribityl)lumazine <=> Riboflavin + 5-Amino-6-(1-D-ribitylamino)uracil (R00066, EC 2.5.1.9). Catalysed by riboflavin synthase: MAALD49_14870.
(8) Riboflavin => FMN. ATP + Riboflavin <=> ADP + FMN (R00549, EC 2.7.1.26). Catalysed by riboflavin kinase / FMN adenylyltransferase: ribF (MAALD49_08450).
(9) FMN => FAD. ATP + FMN <=> Diphosphate + FAD (R00161, EC 2.7.7.2). Catalysed by riboflavin kinase / FMN adenylyltransferase: ribF.

Reaction sequence 18
(1) L-Glutamine => Carbamoyl phosphate. 2 ATP + L-Glutamine + HCO3- + H2O <=> 2 ADP + Orthophosphate + L-Glutamate + Carbamoyl phosphate (R00575, EC 6.3.5.5). Catalysed by carbamoyl-phosphate synthase large subunit: carB (MAALD49_33160); carbamoyl-phosphate synthase small subunit: carA (MAALD49_33170).
(2) Carbamoyl phosphate => N-Carbamoyl-L-aspartate. Carbamoyl phosphate + L-Aspartate <=> Orthophosphate + N-Carbamoyl-L-aspartate (R01397, EC 2.1.3.2). Catalysed by aspartate carbamoyltransferase catalytic subunit: pyrB (MAALD49_37400).
(3) N-Carbamoyl-L-aspartate => (S)-Dihydroorotate. (S)-Dihydroorotate + H2O <=> N-Carbamoyl-L-aspartate (R01993, EC 3.5.2.3). Catalysed by dihydroorotase: MAALD49_04460, pyrC (MAALD49_24580), pyrC (MAALD49_29270), pyrC' (MAALD49_37390).
(4) (S)-Dihydroorotate => Orotate. (S)-Dihydroorotate + Fumarate <=> Orotate + Succinate (R01867, EC 1.3.98.1). Catalysed by dihydroorotate dehydrogenase (fumarate): MAALD49_36130. Alternatively: (S)-Dihydroorotate + Quinone <=> Orotate + Hydroquinone (R01868, EC 1.3.5.2). Catalysed by dihydroorotate dehydrogenase: pyrD (MAALD49_23000).
(5) Orotate + 5-Phospho-alpha-D-ribose 1-diphosphate => Orotidine 5'-phosphate. Orotidine 5'-phosphate + Diphosphate <=> Orotate + 5-Phospho-alpha-D-ribose 1-diphosphate (R01870, EC 2.4.2.10). Catalysed by orotate phosphoribosyltransferase: pyrE (MAALD49_06080).
(6) Orotidine 5'-phosphate => UMP. Orotidine 5'-phosphate <=> UMP + CO2 (R00965, EC 4.1.1.23). Catalysed by orotidine-5'-phosphate decarboxylase: pyrF (MAALD49_23060).

Reaction sequence 19 (genes listed for only part of it)
(1) Sulfur-carrier protein => Adenylyl-[sulfur-carrier protein]. Reaction R07459. No gene is listed for this step.
(2) Adenylyl-[sulfur-carrier protein] => Thiocarboxy-[sulfur-carrier protein]. [Enzyme]-S-sulfanylcysteine + Adenylyl-[sulfur-carrier protein] + Reduced acceptor <=> AMP + Thiocarboxy-[sulfur-carrier protein] + [Enzyme]-cysteine + Acceptor (R07461, EC 2.8.1.4). Catalysed by tRNA uracil 4-sulfurtransferase: thiI (MAALD49_36310).
(3) New starting compound: L-Tyrosine => Iminoglycine. Reaction R10246. No gene is listed for this step.
(4) 1-Deoxy-D-xylulose 5-phosphate + Iminoglycine + Thiocarboxy-[sulfur-carrier protein] => 2-[(2R,5Z)-2-Carboxy-4-methylthiazol-5(2H)-ylidene]ethyl phosphate. 1-Deoxy-D-xylulose 5-phosphate + Iminoglycine + Thiocarboxy-[sulfur-carrier protein] <=> 2-[(2R,5Z)-2-Carboxy-4-methylthiazol-5(2H)-ylidene]ethyl phosphate + Sulfur-carrier protein + 2 H2O (R10247, EC 2.8.1.10). Catalysed by thiazole synthase: thiG (MAALD49_34850).
(5) 2-[(2R,5Z)-2-Carboxy-4-methylthiazol-5(2H)-ylidene]ethyl phosphate => 2-(2-Carboxy-4-methylthiazol-5-yl)ethyl phosphate. Reaction R09977. No gene is listed for this step.
(6) New starting compound: Aminoimidazole ribotide => 4-Amino-2-methyl-5-(phosphooxymethyl)pyrimidine. Aminoimidazole ribotide + S-Adenosyl-L-methionine <=> 4-Amino-2-methyl-5-(phosphooxymethyl)pyrimidine + 5'-Deoxyadenosine + L-Methionine + Formate + CO (R03472, EC 4.1.99.17). Catalysed by phosphomethylpyrimidine synthase: thiC (MAALD49_07890).
(7) 4-Amino-2-methyl-5-(phosphooxymethyl)pyrimidine => 4-Amino-5-hydroxymethyl-2-methylpyrimidine diphosphate. ATP + 4-Amino-2-methyl-5-(phosphooxymethyl)pyrimidine <=> ADP + 4-Amino-5-hydroxymethyl-2-methylpyrimidine diphosphate (R04509, EC 2.7.4.7). Catalysed by hydroxymethylpyrimidine/phosphomethylpyrimidine kinase: thiED (MAALD49_06660).
(8) 4-Amino-5-hydroxymethyl-2-methylpyrimidine diphosphate + 2-(2-Carboxy-4-methylthiazol-5-yl)ethyl phosphate => Thiamin monophosphate. 4-Amino-5-hydroxymethyl-2-methylpyrimidine diphosphate + 2-(2-Carboxy-4-methylthiazol-5-yl)ethyl phosphate <=> Thiamin monophosphate + Diphosphate + CO2 (R10712, EC 2.5.1.3). Catalysed by thiamine-phosphate pyrophosphorylase: thiE (MAALD49_06650).
(9) Thiamin monophosphate => Thiamin diphosphate. ATP + Thiamin monophosphate <=> ADP + Thiamin diphosphate (R00617, EC 2.7.4.16). Catalysed by thiamine-monophosphate kinase: thiL (MAALD49_08310).

Reaction sequence 20 (genes listed for only part of it)
(1) L-Valine <=> 3-Methyl-2-oxobutanoic acid. L-Valine + 2-Oxoglutarate <=> 3-Methyl-2-oxobutanoic acid + L-Glutamate (R01214, EC 2.6.1.42). Catalysed by branched-chain amino acid aminotransferase: ilvE (MAALD49_07640).
(2) 3-Methyl-2-oxobutanoic acid => 2-Dehydropantoate. 5,10-Methylenetetrahydrofolate + 3-Methyl-2-oxobutanoic acid + H2O <=> Tetrahydrofolate + 2-Dehydropantoate (R01226, EC 2.1.2.11). Catalysed by 3-methyl-2-oxobutanoate hydroxymethyltransferase: panB (MAALD49_06450).
(3) 2-Dehydropantoate => (R)-Pantoate. (R)-Pantoate + NADP+ <=> 2-Dehydropantoate + NADPH + H+ (R02472, EC 1.1.1.169). Catalysed by 2-dehydropantoate 2-reductase: MAALD49_03930, panE (MAALD49_23660).
(4) New starting compound: L-Aspartate => beta-Alanine. Reaction R00489. No gene is listed for this step.
(5) (R)-Pantoate + beta-Alanine => Pantothenate. ATP + (R)-Pantoate + beta-Alanine <=> AMP + Diphosphate + Pantothenate (R02473, EC 6.3.2.1). Catalysed by pantoate--beta-alanine ligase: panC (MAALD49_06440).

Reaction sequence 21 (genes listed for only part of it)
(1) Tetrahydrofolate => 5,10-Methylenetetrahydrofolate. 5,10-Methylenetetrahydrofolate + Glycine + H2O <=> Tetrahydrofolate + L-Serine (R00945, EC 2.1.2.1). Catalysed by glycine hydroxymethyltransferase: glyA2 (MAALD49_08250).
(2) 5,10-Methylenetetrahydrofolate <=> 5,10-Methenyltetrahydrofolate. 5,10-Methylenetetrahydrofolate + NADP+ <=> 5,10-Methenyltetrahydrofolate + NADPH (R01220, EC 1.5.1.5). Catalysed by methylenetetrahydrofolate dehydrogenase (NADP+) / methenyltetrahydrofolate cyclohydrolase: folD1 (MAALD49_15790).
(3) 5,10-Methenyltetrahydrofolate <=> 10-Formyltetrahydrofolate. 5,10-Methenyltetrahydrofolate + H2O <=> 10-Formyltetrahydrofolate + H+ (R01655, EC 3.5.4.9). Catalysed by methylenetetrahydrofolate dehydrogenase (NADP+) / methenyltetrahydrofolate cyclohydrolase: folD1.
(4) 10-Formyltetrahydrofolate => Tetrahydrofolate. Reaction R00943. No gene is listed for this step.

Further reactions
  Sirohydrochlorin => Cobalt-sirohydrochlorin. Sirohydrochlorin + Cobalt ion <=> Cobalt-sirohydrochlorin + 2 H+ (R05807, EC 4.99.1.3). Catalysed by sirohydrochlorin cobaltochelatase: MAALD49_21990.
  Cobyrinate => Cob(II)yrinate a,c diamide. Cobyrinate + 2 L-Glutamine + 2 ATP + 2 H2O <=> Cob(II)yrinate a,c diamide + 2 L-Glutamate + 2 ADP + 2 Orthophosphate (R05815, EC 6.3.5.11). Catalysed by cobyrinic acid a,c-diamide synthase: cobB (MAALD49_02350).
  1,4-Dihydroxy-2-naphthoyl-CoA => 1,4-Dihydroxy-2-naphthoate. 1,4-Dihydroxy-2-naphthoyl-CoA + H2O <=> 1,4-Dihydroxy-2-naphthoate + CoA (R07262, EC 3.1.2.28). Catalysed by 1,4-dihydroxy-2-naphthoyl-CoA hydrolase: MAALD49_02760.
  Hydrogenobyrinate => Hydrogenobyrinate a,c diamide. Hydrogenobyrinate + 2 L-Glutamine + 2 ATP + 2 H2O <=> Hydrogenobyrinate a,c diamide + 2 Orthophosphate + 2 L-Glutamate + 2 ADP (R05224, EC 6.3.5.9). Catalysed by cobyrinic acid a,c-diamide synthase: cobB.
  Hydrogenobyrinate a,c diamide => Cob(II)yrinate a,c diamide. Hydrogenobyrinate a,c diamide + Cobalt ion + ATP + H2O <=> Cob(II)yrinate a,c diamide + Orthophosphate + ADP + H+ (R05227, EC 6.6.1.2). Catalysed by cobaltochelatase CobS: MAALD49_39340.
  1,4-Dihydroxy-2-naphthoate + all-trans-Polyprenyl diphosphate => Demethylmenaquinol. all-trans-Polyprenyl diphosphate + 1,4-Dihydroxy-2-naphthoate <=> Demethylmenaquinol + Diphosphate + CO2 (R10757, EC 2.5.1.74). Catalysed by 1,4-dihydroxy-2-naphthoate polyprenyltransferase: menA (MAALD49_37980).
  Demethylmenaquinol => Menaquinol. Demethylmenaquinol + S-Adenosyl-L-methionine <=> Menaquinol + S-Adenosyl-L-homocysteine (R09736, EC 2.1.1.163). Catalysed by demethylmenaquinone methyltransferase / 2-methoxy-6-polyprenyl-1,4-benzoquinol methylase: ubiE.
  Coproporphyrin III => Fe-coproporphyrin III. Fe-coproporphyrin III + 2 H+ <=> Coproporphyrin III + Fe2+ (R11329, EC 4.99.1.9). Catalysed by protoporphyrin/coproporphyrin ferrochelatase: hemH2.
  D-Glucose 1-phosphate => UDP-glucose. UTP + D-Glucose 1-phosphate <=> Diphosphate + UDP-glucose (R00289, EC 2.7.7.9). Catalysed by UTP--glucose-1-phosphate uridylyltransferase: galU (MAALD49_18000).
  UDP-glucose => UDP-glucuronate. UDP-glucose + H2O + 2 NAD+ <=> UDP-glucuronate + 2 NADH + 2 H+ (R00286, EC 1.1.1.22). Catalysed by UDPglucose 6-dehydrogenase: MAALD49_17610.
  3-Aminopropanal => beta-Alanine. 3-Aminopropanal + NAD+ + H2O <=> beta-Alanine + NADH + H+ (R00904, EC 1.2.1.3). Catalysed by aldehyde dehydrogenase (NAD+): putA (MAALD49_20340).
  8-Amino-7-(carboxyamino)nonanoate => Dethiobiotin. 8-Amino-7-(carboxyamino)nonanoate + ATP <=> Dethiobiotin + ADP + Orthophosphate (R12934, EC 6.3.3.3). Catalysed by dethiobiotin synthetase: bioD.
  Siroheme => 12,18-Didecarboxysiroheme. Siroheme <=> 12,18-Didecarboxysiroheme + 2 CO2 (R12000, EC 4.1.1.111). Catalysed by siroheme decarboxylase: nirD (MAALD49_31750), nirL (MAALD49_31760), nirG (MAALD49_31770), nirH (MAALD49_31780).
  Chorismate => 4-Amino-4-deoxychorismate. Chorismate + L-Glutamine <=> 4-Amino-4-deoxychorismate + L-Glutamate (R01716, EC 2.6.1.85). Catalysed by para-aminobenzoate synthetase component I: pabB (MAALD49_18830).
  4-Amino-4-deoxychorismate => 4-Aminobenzoate. 4-Amino-4-deoxychorismate <=> 4-Aminobenzoate + Pyruvate (R05553, EC 4.1.3.38). Catalysed by 4-amino-4-deoxychorismate lyase: pabC (MAALD49_15610).
  Phylloquinone => Phylloquinol. Phylloquinone + NADH + H+ <=> Phylloquinol + NAD+ (R03816, EC 1.6.5.2). Catalysed by NAD(P)H dehydrogenase (quinone): MAALD49_20660; NAD(P)H dehydrogenase (quinone): MAALD49_24110, MAALD49_31850.
  Heme => Heme O. Heme + H2O + trans,trans-Farnesyl diphosphate <=> Heme O + Diphosphate (R07411, EC 2.5.1.141). Catalysed by heme o synthase: cyoE1 (MAALD49_00680).
  Heme O => Heme A. Heme O + H2O + 2 Acceptor <=> Heme A + 2 Reduced acceptor (R07412, EC 1.17.99.9). Catalysed by heme a synthase: MAALD49_00670.
  GTP => 7,8-Dihydroneopterin 3'-triphosphate. GTP + H2O <=> 7,8-Dihydroneopterin 3'-triphosphate + Formate (R00424, EC 3.5.4.16). Catalysed by GTP cyclohydrolase IA: folE1; GTP cyclohydrolase IB: folE2.
  4-Methyl-5-(2-phosphooxyethyl)thiazole + 4-Amino-5-hydroxymethyl-2-methylpyrimidine diphosphate => Thiamin monophosphate. 4-Amino-5-hydroxymethyl-2-methylpyrimidine diphosphate + 4-Methyl-5-(2-phosphooxyethyl)thiazole <=> Diphosphate + Thiamin monophosphate (R03223, EC 2.5.1.3). Catalysed by thiamine-phosphate pyrophosphorylase: thiE.
  Menaquinone => Menaquinol. Menaquinone + H+ + NADH <=> Menaquinol + NAD+ (R02964, EC 1.6.5.2). Catalysed by NAD(P)H dehydrogenase (quinone): MAALD49_20660; NAD(P)H dehydrogenase (quinone): MAALD49_24110, MAALD49_31850.
  NAD+ => NADP+. ATP + NAD+ <=> ADP + NADP+ (R00104, EC 2.7.1.23). Catalysed by NAD+ kinase: nadK (MAALD49_13500).
  Dihydrofolate <=> Folate. Dihydrofolate + NAD+ <=> Folate + NADH + H+ (R02235, EC 1.5.1.3). Catalysed by dihydrofolate reductase: MAALD49_09170.
  Folate => Tetrahydrofolate. Tetrahydrofolate + 2 NAD+ <=> Folate + 2 NADH + 2 H+ (R00937, EC 1.5.1.3). Catalysed by dihydrofolate reductase: MAALD49_09170.
  Tetrahydrofolate <=> THF-L-glutamate. ATP + Tetrahydrofolate + L-Glutamate <=> ADP + Orthophosphate + THF-L-glutamate (R00942, EC 6.3.2.17). Catalysed by dihydrofolate synthase / folylpolyglutamate synthase: folC.
  Folate => Tetrahydrofolate. Tetrahydrofolate + 2 NADP+ <=> Folate + 2 NADPH + 2 H+ (R00940, EC 1.5.1.3). Catalysed by dihydrofolate reductase: MAALD49_09170.
  Dihydrofolate <=> Folate. Dihydrofolate + NADP+ <=> Folate + NADPH + H+ (R02236, EC 1.5.1.3). Catalysed by dihydrofolate reductase: MAALD49_09170.
  UDP-glucuronate <=> UDP-D-galacturonate (R01385, EC 5.1.3.6). Catalysed by UDP-glucuronate 4-epimerase: uge (MAALD49_17840).
  Thiamine => 5-(2-Hydroxyethyl)-4-methylthiazole + 4-Amino-5-hydroxymethyl-2-methylpyrimidine. Thiamine + H2O <=> 4-Amino-5-hydroxymethyl-2-methylpyrimidine + 5-(2-Hydroxyethyl)-4-methylthiazole + H+ (R02133, EC 3.5.99.2). Catalysed by thiaminase (transcriptional activator TenA): MAALD49_29450.
  4-Amino-5-hydroxymethyl-2-methylpyrimidine => 4-Amino-2-methyl-5-(phosphooxymethyl)pyrimidine. ATP + 4-Amino-5-hydroxymethyl-2-methylpyrimidine <=> ADP + 4-Amino-2-methyl-5-(phosphooxymethyl)pyrimidine (R03471, EC 2.7.1.49). Catalysed by hydroxymethylpyrimidine/phosphomethylpyrimidine kinase: thiED.
  Enzyme N6-(dihydrolipoyl)lysine <=> Enzyme N6-(lipoyl)lysine. Enzyme N6-(dihydrolipoyl)lysine + NAD+ <=> Enzyme N6-(lipoyl)lysine + NADH + H+ (R07618, EC 1.8.1.4). Catalysed by dihydrolipoyl dehydrogenase: lpdG (MAALD49_21810), MAALD49_34650.
  L-Methionine => S-Adenosyl-L-methionine. Orthophosphate + Diphosphate + S-Adenosyl-L-methionine <=> ATP + L-Methionine + H2O (R00177, EC 2.5.1.6). Catalysed by S-adenosylmethionine synthetase: metK (MAALD49_30330).
  Cob(I)alamin => Cobamide coenzyme. ATP + Cob(I)alamin <=> Triphosphate + Cobamide coenzyme (R01492, EC 2.5.1.17). Catalysed by cob(I)alamin adenosyltransferase: MAALD49_23670; cob(I)alamin adenosyltransferase: cobO.
  Biopterin => Tetrahydrobiopterin. Tetrahydrobiopterin + 2 NADP+ <=> Biopterin + 2 NADPH + 2 H+ (R01812, EC 1.5.1.33). Catalysed by pteridine reductase: ptr1 (MAALD49_32140).
  L-Cysteine => [Enzyme]-S-sulfanylcysteine. [Enzyme]-cysteine + L-Cysteine <=> [Enzyme]-S-sulfanylcysteine + L-Alanine (R07460, EC 2.8.1.7). Catalysed by cysteine desulfurase: iscS (MAALD49_22140).
  Reduced FMN => Dimethylbenzimidazole. Reduced FMN + Oxygen <=> Dimethylbenzimidazole + D-Erythrose 4-phosphate + H2O (R09083, EC 1.13.11.79). Catalysed by 5,6-dimethylbenzimidazole synthase: MAALD49_02380, MAALD49_05020.
  Biopterin => 7,8-Dihydrobiopterin. 7,8-Dihydrobiopterin + NADP+ <=> Biopterin + NADPH + H+ (R12644, EC 1.5.1.33). Catalysed by pteridine reductase: ptr1.
  7,8-Dihydrobiopterin => Tetrahydrobiopterin. Tetrahydrobiopterin + NADP+ <=> 7,8-Dihydrobiopterin + NADPH + H+ (R11765, EC 1.5.1.3, 1.5.1.33). Catalysed by dihydrofolate reductase: MAALD49_09170; pteridine reductase: ptr1.
  THF-polyglutamate <=> THF-polyglutamate. ATP + THF-polyglutamate(n) + L-Glutamate <=> ADP + Orthophosphate + THF-polyglutamate(n+1) (R04241, EC 6.3.2.17). Catalysed by dihydrofolate synthase / folylpolyglutamate synthase: folC.

Other genes on the map
  MAALD49_30880: hypothetical protein [K24843]

Name of this pathway: Biosynthesis of cofactors - Marinobacter shengliensis
KEGG pathway mshe01240

Modules complete in this genome
  Tetrahydrofolate biosynthesis, GTP => THF (M00126)
  Adenine ribonucleotide biosynthesis, IMP => ADP,ATP (M00049)
  Pyrimidine ribonucleotide biosynthesis, UMP => UDP/UTP,CDP/CTP (M00052)
  NAD biosynthesis, aspartate => quinolinate => NAD (M00115)
  Ubiquinone biosynthesis, prokaryotes, chorismate (+ polyprenyl-PP) => ubiquinol (M00117)
  Glutathione biosynthesis, glutamate => glutathione (M00118)
  Coenzyme A biosynthesis, pantothenate => CoA (M00120)
  Heme biosynthesis, plants and bacteria, glutamate => heme (M00121)
  Cobalamin biosynthesis, cobyrinate a,c-diamide => cobalamin (M00122)
  Biotin biosynthesis, pimeloyl-ACP/CoA => biotin (M00123)
  Pyridoxal phosphate biosynthesis, erythrose-4P => pyridoxal-P (M00124)
  Siroheme biosynthesis, glutamyl-tRNA => siroheme (M00846)
  Lipoic acid biosynthesis, plants and bacteria, octanoyl-ACP => dihydrolipoyl-E2/H (M00881)
  Molybdenum cofactor biosynthesis, GTP => molybdenum cofactor (M00880)
  Ubiquinone biosynthesis, O2-independent, prokaryotes, chorismate (+ polyprenyl-PP) => ubiquinol (M00989)
